Tetracycline biosynthesis in Leuconostoc kimchii (strain IMSNU 11154 / KCTC 2386 / IH25)
Subsystem of Path2Models BMID000000141436, a genome-scale metabolic model of Leuconostoc kimchii (strain IMSNU 11154 / KCTC 2386 / IH25). It holds 1 reaction and 6 genes.
The model assigns no subsystems; reactions are grouped by the KEGG pathway of their KEGG reaction, so a group may be only a fragment of its pathway. Arrows are two-way because the pipeline did not curate directions.

- H(+) + malonyl-CoA(5-) + ADP + phosphate <-> acetyl-CoA(4-) + ATP + bicarbonate in the intracellular. Acetyl-CoA:carbon-dioxide ligase (ADP-forming) (EC 6.4.1.2), encoded by LKI_00355 or LKI_00360 or LKI_05290 or LKI_05300 or LKI_05310 or LKI_05315.

Genes: LKI_00355, LKI_00360, LKI_05290, LKI_05300, LKI_05310, LKI_05315